One subsystem of The Consensus Genome-Scale Metabolic Model of Yeast (hongzhonglu/digital_cell_course), a genome-scale metabolic model of Saccharomyces cerevisiae S288C: 215 reactions and 90 genes (part 2 of 2).

- H+ [extracellular] + triphosphate [extracellular] ⇌ H+ [cytoplasm] + triphosphate [cytoplasm]. Tripolyphosphate transport in via proton symport, no gene assigned. added after the Biolog update (PR #149); seed:rxn05717;triphosphate_P Source
- H+ [extracellular] + cytidine 2'-phosphate [extracellular] ⇌ H+ [cytoplasm] + cytidine 2'-phosphate [cytoplasm]. Cytidine- 2'- Monophosphate transport in via proton symport, no gene assigned. added after the Biolog update (PR #149); seed:rxn05724;cytidine 2'-phosphate_P Source
- H+ [extracellular] + 2',3'-cyclic UMP [extracellular] ⇌ H+ [cytoplasm] + 2',3'-cyclic UMP [cytoplasm]. 2',3'-Cyclic UMP transport in via proton symport, no gene assigned. added after the Biolog update (PR #149); seed:rxn11402;2',3'-cyclic UMP_P Source
- H+ [extracellular] + 3-sulfino-L-alanine [extracellular] ⇌ H+ [cytoplasm] + 3-sulfino-L-alanine [cytoplasm]. 3-Sulfino-L-alanine transport via proton antiport, no gene assigned. added after the Biolog update (PR #149); seed:rxn12567;3-sulfino-L-alanine_S Source
- 3'-AMP [extracellular] ⇌ 3'-AMP [cytoplasm]. 3AMP transport via diffusion (extracellular to periplasm), no gene assigned. added after the Biolog update (PR #149); seed:rxn07973;3'-AMP_P Source
- H+ [extracellular] + 6-O-alpha-D-glucopyranosyl-D-fructofuranose [extracellular] ⇌ H+ [cytoplasm] + 6-O-alpha-D-glucopyranosyl-D-fructofuranose [cytoplasm]. Palatinose transport in via proton symport, no gene assigned. added after the Biolog update (PR #149); seed:rxn05629;6-O-alpha-D-glucopyranosyl-D-fructofuranose_C Source
- H+ [extracellular] + N-acetyl-L-cysteine [extracellular] ⇌ H+ [cytoplasm] + N-acetyl-L-cysteine [cytoplasm]. Acetylcysteine transport via proton symport, no gene assigned. added after the Biolog update (PR #149); seed:rxn12528;N-acetyl-L-cysteine_S Source
- tetrathionate [extracellular] ⇌ tetrathionate [cytoplasm]. etrathionate transport via diffusion, no gene assigned. added after the Biolog update (PR #149); bigg:TETtex;tetrathionate_S Source
- H+ [extracellular] + 5-dehydro-D-gluconate [extracellular] ⇌ H+ [cytoplasm] + 5-dehydro-D-gluconate [cytoplasm]. 5-Dehydro-D-gluconate transport via proton symport, no gene assigned. added after the Biolog update (PR #149); rhea:28819;5-dehydro-D-gluconate_C Source
- H+ [extracellular] + Ala-Asp [extracellular] ⇌ H+ [cytoplasm] + Ala-Asp [cytoplasm]. ala-L-asp-L transport via proton symport, encoded by DAL5 [YJR152W] or PTR2 [YKR093W]. added after the Biolog update (PR #149); seed:rxn12628;Ala-Asp_N Source
- H+ [extracellular] + 2',3'-cyclic CMP [extracellular] ⇌ H+ [cytoplasm] + 2',3'-cyclic CMP [cytoplasm]. 2',3'-Cyclic CMP transport in via proton symport, no gene assigned. added after the Biolog update (PR #149); seed:rxn11401;2',3'-cyclic CMP_P Source
- methanol [cytoplasm] → methanol [extracellular]. Methanol diffusion, no gene assigned. added after the Biolog update (PR #149); rhea:34871;methyl alpha-D-glucopyranoside_C Source
- H+ [extracellular] + methyl alpha-D-glucopyranoside [extracellular] ⇌ H+ [cytoplasm] + methyl alpha-D-glucopyranoside [cytoplasm]. alpha-Methyl-D-glucoside transport via proton symport, no gene assigned. added after the Biolog update (PR #149); seed:rxn12524;methyl alpha-D-glucopyranoside_C Source | MetaNetX ID curated (PR #220)
- D-tagatose [extracellular] ⇌ D-tagatose [cytoplasm]. D-tagatose uptake via diffusion, encoded by HXT15 [YDL245C] or HXT7 [YDR342C] or HXT6 [YDR343C] or HXT3 [YDR345C] or HXT13 [YEL069C] or HXT10 [YFL011W] or HXT4 [YHR092C] or HXT1 [YHR094C] or HXT5 [YHR096C] or HXT8 [YJL214W] or HXT9 [YJL219W] or HXT16 [YJR158W] or HXT2 [YMR011W] or HXT17 [YNR072W] or HXT11 [YOL156W]. added after the Biolog update (PR #149); D-tagatose_C Source
- H+ [extracellular] + Ala-Gln [extracellular] ⇌ H+ [cytoplasm] + Ala-Gln [cytoplasm]. Ala-Gln transport via proton symport, encoded by DAL5 [YJR152W] or PTR2 [YKR093W]. added after the Biolog update (PR #149); seed:rxn12568;Ala-Gln_N Source
- H+ [extracellular] + Ala-Thr [extracellular] ⇌ H+ [cytoplasm] + Ala-Thr [cytoplasm]. Ala-Thr transport via proton symport (extracellular to cytosol), encoded by DAL5 [YJR152W] or PTR2 [YKR093W]. added after the Biolog update (PR #149); Ala-Thr_N Source
- H+ [extracellular] + Gly-Asn [extracellular] ⇌ H+ [cytoplasm] + Gly-Asn [cytoplasm]. Gly-Asn transport via proton symport (extracellular to cytosol), encoded by DAL5 [YJR152W] or PTR2 [YKR093W]. added after the Biolog update (PR #149); Gly-Asn_N Source
- glycerol 1-phosphate [extracellular] ⇌ glycerol 1-phosphate [cytoplasm]. glycerol 1-phosphate transport, no gene assigned. added after the Biolog update (PR #149); glycerol 1-phosphate_P Source
- H+ [extracellular] + O-phosphonatooxy-D-serine(2-) [extracellular] ⇌ H+ [cytoplasm] + O-phosphonatooxy-D-serine(2-) [cytoplasm]. D-O-Phosphoserine transport in/out via proton symport, no gene assigned. added after the Biolog update (PR #149); seed:rxn05639;O-phosphonatooxy-D-serine(2-)_P Source
- H+ [extracellular] + Ala-Glu [extracellular] ⇌ H+ [cytoplasm] + Ala-Glu [cytoplasm]. L-alanyl-L-glutamate transport in via proton symport, encoded by DAL5 [YJR152W] or PTR2 [YKR093W]. added after the Biolog update (PR #149); rhea:35131;Ala-Glu_N Source
- H+ [extracellular] + L-cysteate [extracellular] ⇌ H+ [cytoplasm] + L-cysteate [cytoplasm]. L-Cysteate transport via proton symport, no gene assigned. added after the Biolog update (PR #149); seed:rxn12602;L-cysteate_S Source
- H+ [extracellular] + 2-hydroxyethane-1-sulfonate [extracellular] ⇌ H+ [cytoplasm] + 2-hydroxyethane-1-sulfonate [cytoplasm]. 2-Hydroxyethanesulfonate transport via proton symport, no gene assigned. added after the Biolog update (PR #149); seed:rxn12535;2-hydroxyethane-1-sulfonate_S Source
- H+ [extracellular] + 3-oxalomalate(3-) [extracellular] ⇌ H+ [cytoplasm] + 3-oxalomalate(3-) [cytoplasm]. 3-Oxalomalate transport via proton symport, no gene assigned. added after the Biolog update (PR #149); seed:rxn12545;3-oxalomalate(3-)_C Source
- H+ [extracellular] + Gly-Gln [extracellular] ⇌ H+ [cytoplasm] + Gly-Gln [cytoplasm]. Gly-Gln transport via proton symport, encoded by DAL5 [YJR152W] or PTR2 [YKR093W]. added after the Biolog update (PR #149); seed:rxn12555;Gly-Gln_N Source
- H+ [extracellular] + N(alpha)-acetyl-L-methionine [extracellular] ⇌ H+ [cytoplasm] + N(alpha)-acetyl-L-methionine [cytoplasm]. N-Acetylmethionine transport via proton symport, no gene assigned. added after the Biolog update (PR #149); seed:rxn12570;N(alpha)-acetyl-L-methionine_S Source
- H+ [extracellular] + O(4)-phospho-L-tyrosine [extracellular] ⇌ H+ [cytoplasm] + O(4)-phospho-L-tyrosine [cytoplasm]. Phosphotyrosine transport via proton symport, no gene assigned. added after the Biolog update (PR #149); seed:rxn12580;O(4)-phospho-L-tyrosine_P Source
- H+ [extracellular] + Ala-His [extracellular] ⇌ H+ [cytoplasm] + Ala-His [cytoplasm]. Ala-His transport via proton symport, encoded by DAL5 [YJR152W] or PTR2 [YKR093W]. added after the Biolog update (PR #149); seed:rxn12594;Ala-His_N Source
- thymidine 3'-monophosphate [extracellular] ⇌ thymidine 3'-monophosphate [cytoplasm]. thymidine 3-monophosphate transport, no gene assigned. added after the Biolog update (PR #149); thymidine 3'-monophosphate_P Source
- thymidine 5'-monophosphate [extracellular] ⇌ thymidine 5'-monophosphate [cytoplasm]. thymidine 5-monophosphate transport, no gene assigned. added after the Biolog update (PR #149); thymidine 5'-monophosphate_P Source
- H+ [extracellular] + Gly-Glu [extracellular] ⇌ H+ [cytoplasm] + Gly-Glu [cytoplasm]. Gly-Glu transport via proton symport (extracellular to cytosol), encoded by DAL5 [YJR152W] or PTR2 [YKR093W]. added after the Biolog update (PR #149); Gly-Glu_N Source
- 2',3'-cyclic GMP [extracellular] ⇌ 2',3'-cyclic GMP [cytoplasm]. 23cGMP transport via diffusion (extracellular to periplasm), no gene assigned. added after the Biolog update (PR #149); seed:rxn07927;2',3'-cyclic GMP_P Source
- H+ [extracellular] + 2-phospho-D-glyceric acid [extracellular] ⇌ 2-phospho-D-glyceric acid [cytoplasm] + H+ [cytoplasm]. D-Glycerate 2-phosphate transport in/out via proton symport, no gene assigned. added after the Biolog update (PR #149); seed:rxn05474;2-phospho-D-glyceric acid_P Source
- H+ [extracellular] + 3-phosphonato-D-glycerate(3-) [extracellular] ⇌ 3-phosphonato-D-glycerate(3-) [cytoplasm] + H+ [cytoplasm]. 3-Phospho-D-glycerate transport in/out via proton symport, no gene assigned. added after the Biolog update (PR #149); seed:rxn05479;3-phosphonato-D-glycerate(3-)_P Source
- D-glucose 1-phosphate [extracellular] ⇌ D-glucose 1-phosphate [cytoplasm]. D-glucose 1-phosphate transport via diffusion, no gene assigned. added after the Biolog update (PR #149); seed:rxn08545;D-glucose 1-phosphate_P Source
- carbamoyl phosphate [extracellular] ⇌ carbamoyl phosphate [cytoplasm]. carbamoyl phosphate nuclear transport via diffusion, no gene assigned. added after the Biolog update (PR #149); seed:rxn09823;carbamoyl phosphate_P Source
- H+ [extracellular] + Met-Ala [extracellular] ⇌ H+ [cytoplasm] + Met-Ala [cytoplasm]. Met-Ala transport via proton symport (extracellular to cytosol), encoded by DAL5 [YJR152W] or PTR2 [YKR093W]. added after the Biolog update (PR #149); Met-Ala_N Source
- H+ [extracellular] + 3-phospho-serine [extracellular] ⇌ 3-phospho-serine [cytoplasm] + H+ [cytoplasm]. O-Phospho-L-serine transport in via proton symport, no gene assigned. added after the Biolog update (PR #149); seed:rxn05640;3-phospho-serine_P Source
- H+ [extracellular] + GMP [extracellular] ⇌ GMP [cytoplasm] + H+ [cytoplasm]. GMP transport via proton symport, no gene assigned. added after the Biolog update (PR #149); seed:rxn05471;GMP_P Source
- myo-inositol hexakisphosphate [extracellular] ⇌ myo-inositol hexakisphosphate [cytoplasm]. myo-inositol phosphate transport via diffusion (extracellular to periplasm), no gene assigned. added after the Biolog update (PR #149); seed:rxn08925;myo-inositol hexakisphosphate_P Source
- D-glucose 6-phosphate [extracellular] ⇌ D-glucose 6-phosphate [cytoplasm]. D-glucose 6-phosphate transport, no gene assigned. added after the Biolog update (PR #149); bigg:G6Ptex;D-glucose 6-phosphate_P Source | MetaNetX ID curated (PR #220)
- UMP [extracellular] ⇌ UMP [cytoplasm]. UMP transport, no gene assigned. added after the Biolog update (PR #149); rhea:27926;UMP_P Source
- H+ [extracellular] + phosphoenolpyruvate [extracellular] ⇌ H+ [cytoplasm] + phosphoenolpyruvate [cytoplasm]. Phosphoenolpyruvate transport in via proton symport, no gene assigned. added after the Biolog update (PR #149); seed:rxn05630;phosphoenolpyruvate_P Source
- D-mannose 6-phosphate [extracellular] ⇌ D-mannose 6-phosphate [cytoplasm]. Mannose 6-phosphate transport via diffusion (extracellular to periplasm), no gene assigned. added after the Biolog update (PR #149); seed:rxn08880;D-mannose 6-phosphate_P Source
- H+ [extracellular] + 6-phospho-D-gluconate [extracellular] ⇌ 6-phospho-D-gluconate [cytoplasm] + H+ [cytoplasm]. 6-Phospho-D-gluconate transport in/out via proton symport, no gene assigned. added after the Biolog update (PR #149); seed:rxn05482;6-phospho-D-gluconate_P Source
- H+ [extracellular] + D-mannose 1-phosphate [extracellular] ⇌ D-mannose 1-phosphate [cytoplasm] + H+ [cytoplasm]. MAN1P transport in/out via proton symport, no gene assigned. added after the Biolog update (PR #149); seed:rxn05609;D-mannose 1-phosphate_P Source
- 2 H+ [extracellular] + diphosphate [extracellular] ⇌ diphosphate [cytoplasm] + 2 H+ [cytoplasm]. Pyrophosphate transport in via proton symport, no gene assigned. added after the Biolog update (PR #149); seed:rxn11395;diphosphate_P Source
- choline phosphate [extracellular] ⇌ choline phosphate [cytoplasm]. Choline phosphate intracellular transport, no gene assigned. added after the Biolog update (PR #149); choline phosphate_P Source
- thiosulfate [extracellular] ⇌ thiosulfate [cytoplasm]. thiosulfate transport, no gene assigned. added after the Biolog update (PR #149); rhea:32807;thiosulfate_S Source
- H+ [extracellular] + AMP [extracellular] ⇌ AMP [cytoplasm] + H+ [cytoplasm]. AMP transport in/out via proton symport, no gene assigned. added after the Biolog update (PR #149); seed:rxn05497;AMP_P Source
- 2',3'-cyclic AMP [extracellular] ⇌ 2',3'-cyclic AMP [cytoplasm]. 23cAMP transport via diffusion (extracellular to periplasm), no gene assigned. added after the Biolog update (PR #149); seed:rxn07925;2',3'-cyclic AMP_P Source
- H+ [extracellular] + adenosine 2'-phosphate [extracellular] ⇌ adenosine 2'-phosphate [cytoplasm] + H+ [cytoplasm]. Adenosine- 2'-Monophosphate transport in via proton symport, no gene assigned. added after the Biolog update (PR #149); seed:rxn05721;CMP_P Source
- H+ [extracellular] + CMP [extracellular] ⇌ CMP [cytoplasm] + H+ [cytoplasm]. CMP transport in/out via proton symport, no gene assigned. added after the Biolog update (PR #149); seed:rxn05525;CMP_P Source
- D-Glucosamine [extracellular] ⇌ D-Glucosamine [cytoplasm]. D-glucosamine transport via diffusion (extracellular to periplasm), no gene assigned. added after the Biolog update (PR #149); seed:rxn08593;D-Glucosamine_C Source
- glycerone [extracellular] ⇌ glycerone [cytoplasm]. Dihydroxyacetone transport via facilitated diffusion, no gene assigned. added after the Biolog update (PR #149); seed:rxn05532;glycerone_C Source
- H+ [extracellular] + Ala-Leu [extracellular] ⇌ H+ [cytoplasm] + Ala-Leu [cytoplasm]. Ala-Leu transport via proton symport (extracellular to cytosol), encoded by DAL5 [YJR152W] or PTR2 [YKR093W]. added after the Biolog update (PR #149); Ala-Leu_N Source
- H+ [extracellular] + Ala-Gly [extracellular] ⇌ H+ [cytoplasm] + Ala-Gly [cytoplasm]. L-alanylglycine transport via proton antiport, encoded by DAL5 [YJR152W] or PTR2 [YKR093W]. added after the Biolog update (PR #149); seed:rxn12625;Ala-Gly_N Source
- N-acetyl-L-glutamate [extracellular] ⇌ N-acetyl-L-glutamate [cytoplasm]. N-acetyl-L-glutamate transport, no gene assigned. added after the Biolog update (PR #149); N-acetyl-L-glutamate_N Source
- H+ [extracellular] + lipoamide [extracellular] ⇌ H+ [cytoplasm] + lipoamide [cytoplasm]. Lipoamide transport via proton symport, no gene assigned. added after the Biolog update (PR #149); seed:rxn12577;lipoamide_S Source
- L-Methionine S-oxide [extracellular] ⇌ L-Methionine S-oxide [cytoplasm]. L-methionine S-oxide transport via diffusion (extracellular), no gene assigned. added after the Biolog update (PR #149); seed:rxn08915;L-Methionine S-oxide_S Source
- H+ [extracellular] + cysteamine [extracellular] ⇌ H+ [cytoplasm] + cysteamine [cytoplasm]. Cysteamine transport via proton antiport, no gene assigned. added after the Biolog update (PR #149); seed:rxn12622;cysteamine S-phosphate_P Source
- H+ [extracellular] + Ca(2+) [extracellular] ⇌ H+ [cytoplasm] + Ca(2+) [cytoplasm]. Ca(2+) transport, encoded by SMF1 [YOL122C]. added for BiomassUpdate (PR #174)
- chloride [extracellular] ⇌ chloride [cytoplasm]. chloride transport, encoded by BOR1 [YNL275W]. added for BiomassUpdate (PR #174)
- H+ [extracellular] + Cu2(+) [extracellular] ⇌ H+ [cytoplasm] + Cu2(+) [cytoplasm]. Cu2(+) transport, encoded by SMF1 [YOL122C]. added for BiomassUpdate (PR #174)
- H+ [extracellular] + Mn(2+) [extracellular] ⇌ H+ [cytoplasm] + Mn(2+) [cytoplasm]. Mn(2+) transport, encoded by ALR1 [YOL130W]. added for BiomassUpdate (PR #174)
- H+ [extracellular] + Zn(2+) [extracellular] ⇌ H+ [cytoplasm] + Zn(2+) [cytoplasm]. Zn(2+) transport, encoded by ZRT1 [YGL255W] or ZRT2 [YLR130C]. added for BiomassUpdate (PR #174)
- H+ [extracellular] + Mg(2+) [extracellular] ⇌ H+ [cytoplasm] + Mg(2+) [cytoplasm]. Mg(2+) transport, encoded by HIP1 [YGR191W] or ALR1 [YOL130W]. added for BiomassUpdate (PR #174)
- ethyl hexanoate [cytoplasm] ⇌ ethyl hexanoate [extracellular]. ethyl hexanoate transport, no gene assigned. added for FA ester pathways (PR #190)
- ethyl octanoate [cytoplasm] ⇌ ethyl octanoate [extracellular]. ethyl octanoate transport, no gene assigned. added for FA ester pathways (PR #190)
- ethyl butanoate [cytoplasm] ⇌ ethyl butanoate [extracellular]. ethyl butanoate transport, no gene assigned. added for FA ester pathways (PR #190)
- hexyl acetate [cytoplasm] → hexyl acetate [extracellular]. hexyl acetate transport, no gene assigned. added for FA ester pathways (PR #190)
- ethyl decanoate [cytoplasm] → ethyl decanoate [extracellular]. ethyl decanoate transport, no gene assigned. added for FA ester pathways (PR #190)
- propanal [cytoplasm] ⇌ propanal [extracellular]. propanal transport, cytosol, no gene assigned. added for FA ester pathways (PR #190)
- propanol [cytoplasm] ⇌ propanol [extracellular]. 1-propyl alcohol transport, cytosol, no gene assigned. added for FA ester pathways (PR #190)
- methional [cytoplasm] ⇌ methional [extracellular]. methional transport, cytosol, no gene assigned. added for FA ester pathways (PR #190)
- methionol [cytoplasm] ⇌ methionol [extracellular]. methionol transport, cytosol, no gene assigned. added for FA ester pathways (PR #190)
- (4-hydroxyphenyl)acetaldehyde [cytoplasm] ⇌ (4-hydroxyphenyl)acetaldehyde [extracellular]. (4-hydroxyphenyl)acetaldehyde transport, cytosol, no gene assigned. added for FA ester pathways (PR #190)
- tyrosol [cytoplasm] ⇌ tyrosol [extracellular]. tyrosol transport, cytosol, no gene assigned. added for FA ester pathways (PR #190)
- tyrosyl acetate [cytoplasm] → tyrosyl acetate [extracellular]. tyrosyl acetate transport, no gene assigned. added for FA ester pathways (PR #190)
- methionyl acetate [cytoplasm] → methionyl acetate [extracellular]. methionyl acetate transport, no gene assigned. added for FA ester pathways (PR #190)
- propyl acetate [cytoplasm] → propyl acetate [extracellular]. propyl acetate transport, no gene assigned. added for FA ester pathways (PR #190)
- ethyl propionate [cytoplasm] → ethyl propionate [extracellular]. ethyl propionate transport, encoded by AQR1 [YNL065W] or JEN1 [YKL217W]. added for FA ester pathways (PR #190)
- ethyl (2S)-lactate [cytoplasm] ⇌ ethyl (2S)-lactate [extracellular]. ethyl-(2S)-lactate transport, no gene assigned. Volatile esters and polyphosphate curation (PR #337)
- ethyl (2R)-lactate [cytoplasm] ⇌ ethyl (2R)-lactate [extracellular]. ethyl-(2R)-lactate transport, no gene assigned. Volatile esters and polyphosphate curation (PR #337)
- diethyl succinate [cytoplasm] ⇌ diethyl succinate [extracellular]. diethyl-succinate transport, no gene assigned. Volatile esters and polyphosphate curation (PR #337)
- monoethyl succinate [cytoplasm] ⇌ monoethyl succinate [extracellular]. monoethyl-succinate transport, no gene assigned. Volatile esters and polyphosphate curation (PR #337)
- ethyl benzoate [cytoplasm] ⇌ ethyl benzoate [extracellular]. ethyl-benzoate transport, no gene assigned. Volatile esters and polyphosphate curation (PR #337)
- ethyl pyruvate [cytoplasm] ⇌ ethyl pyruvate [extracellular]. ethyl-pyruvate transport, no gene assigned. Volatile esters and polyphosphate curation (PR #337)
- benzyl acetate [cytoplasm] ⇌ benzyl acetate [extracellular]. benzyl-acetate transport, no gene assigned. Volatile esters and polyphosphate curation (PR #337)
- ethyl isobutyrate [cytoplasm] ⇌ ethyl isobutyrate [extracellular]. ethyl-isobutyrate transport, no gene assigned. Volatile esters and polyphosphate curation (PR #337)
- ethyl 2-methylbutyrate [cytoplasm] ⇌ ethyl 2-methylbutyrate [extracellular]. ethyl-2-methylbutyrate transport, no gene assigned. Volatile esters and polyphosphate curation (PR #337)
- glycerol [extracellular] + H+ [extracellular] → glycerol [cytoplasm] + H+ [cytoplasm]. glycerol transport, encoded by STL1 [YDR536W] or GUP1 [YGL084C] or GUP2 [YPL189W]. PMID 15703210, 21623372.
- glycerol [cytoplasm] → glycerol [extracellular]. glycerol transport via channel, encoded by AQY3 [YFL054C] or FPS1 [YLL043W].

Subsystem: Transport [c, e]